4B03 (sirno/niche_expansion_data): Aromatic Acid Breakdown
Organism: an organism or community that the file does not name
3 reactions and 2 genes.
The model file names no subsystems; reactions are grouped by the subsystem or pathway that their identifiers have in BiGG, VMH, KEGG or MetaCyc, so a group may be only a fragment of its pathway.

reaction | equation | compartment | EC | gene rule | PMID
3HOXPACt2pp: HPA permease | H+ [periplasm] + 3 Hydroxyphenylacetic acid [periplasm] => H+ [cytosol] + 3 Hydroxyphenylacetic acid [cytosol] | several | - | SEED_fig_6666666_336698_peg_2666 | -
3HPAOX: HPA monooxygenase | H+ + NADH + O2 + 3 Hydroxyphenylacetic acid => H2O + NAD+ + 3-4-Dihydroxyphenylacetate | cytosol | 1.14.14.9 | - | -
PACt1: Phenylacetic acid transport via outer membrane porin | Phenylacetic acid [extracellular space] <=> Phenylacetic acid [periplasm] | several | - | SEED_fig_6666666_336698_peg_2598 | -

Genes: SEED_fig_6666666_336698_peg_2666, SEED_fig_6666666_336698_peg_2598